EMBL GEMs Clostridium leptum DSM 753: Starch and sucrose metabolism
Organism: Clostridium leptum DSM 753
3 reactions and 5 genes.
The model file names no subsystems; reactions are grouped by the subsystem or pathway that their identifiers have in BiGG, VMH, KEGG or MetaCyc, so a group may be only a fragment of its pathway.

1. Beta-glucosidase, EC 3.2.1.74
   H2O + Cellobiose => 2 D-Glucose  (cytosol)
   Genes: WP_003527828.1

2. Alpha glucosidase, EC 3.2.1.20
   H2O + Maltose => 2 D-Glucose  (cytosol)
   Genes: WP_003532296.1 or WP_022235655.1 or WP_044928200.1

3. Maltose phosphorylase, EC 2.4.1.8
   Maltose + Phosphate => D-Glucose + Beta D Glucose 1 phosphate  (cytosol)
   Genes: WP_003528748.1

Genes: WP_003527828.1, WP_003532296.1, WP_022235655.1, WP_044928200.1, WP_003528748.1